Arginine and proline metabolism in Bacillus cereus (strain AH820) (part 11 of 11)
Subsystem of Path2Models BMID000000140499, a genome-scale metabolic model of Bacillus cereus (strain AH820). It holds 58 reactions and 5814 genes.
The model assigns no subsystems; reactions are grouped by the KEGG pathway of their KEGG reaction, so a group may be only a fragment of its pathway. Arrows are two-way because the pipeline did not curate directions.

reaction | equation | compartment | EC | gene rule | PMID
(continued) or MetaCyc_GHSL_1385_MONOMER_5403 or MetaCyc_GHSL_1385_MONOMER_5404 or MetaCyc_GHSL_1385_MONOMER_5405 or MetaCyc_GHSL_1385_MONOMER_5406 or MetaCyc_GHSL_1385_MONOMER_5407 or MetaCyc_GHSL_1385_MONOMER_5408 or MetaCyc_GHSL_1385_MONOMER_5409 or MetaCyc_GHSL_1385_MONOMER_5410 or MetaCyc_GHSL_1385_MONOMER_5411 or MetaCyc_GHSL_1385_MONOMER_5412 or MetaCyc_GHSL_1385_MONOMER_5413 or MetaCyc_GHSL_1385_MONOMER_5414 or MetaCyc_GHSL_1385_MONOMER_5415 or MetaCyc_GHSL_1385_MONOMER_5416 or MetaCyc_GHSL_1385_MONOMER_5417 or MetaCyc_GHSL_1385_MONOMER_5418 or MetaCyc_GHSL_1385_MONOMER_5419 or MetaCyc_GHSL_1385_MONOMER_5420 or MetaCyc_GHSL_1385_MONOMER_5421 or MetaCyc_GHSL_1385_MONOMER_5422 or MetaCyc_GHSL_1385_MONOMER_5423 or MetaCyc_GHSL_1385_MONOMER_5424 or MetaCyc_GHSL_1385_MONOMER_5425 or MetaCyc_GHSL_1385_MONOMER_5426 or MetaCyc_GHSL_1385_MONOMER_5427 or MetaCyc_GHSL_1385_MONOMER_5428 or MetaCyc_GHSL_1385_MONOMER_5429 or MetaCyc_GHSL_1385_MONOMER_5430 or MetaCyc_GHSL_1385_MONOMER_5431 or MetaCyc_GHSL_1385_MONOMER_5432 or MetaCyc_GHSL_1385_MONOMER_5433 or MetaCyc_GHSL_1385_MONOMER_5434 or MetaCyc_GHSL_1385_MONOMER_5435 or MetaCyc_GHSL_1385_MONOMER_5436 or MetaCyc_GHSL_1385_MONOMER_5437 or MetaCyc_GHSL_1385_MONOMER_5438 or MetaCyc_GHSL_1385_MONOMER_5439 or MetaCyc_GHSL_1385_MONOMER_5440 or MetaCyc_GHSL_1385_MONOMER_5441 or MetaCyc_GHSL_1385_MONOMER_5442 or MetaCyc_GHSL_1385_MONOMER_5443 or MetaCyc_GHSL_1385_MONOMER_5444 or MetaCyc_GHSL_1385_MONOMER_5445 or MetaCyc_GHSL_1385_MONOMER_5446 or MetaCyc_GHSL_1385_MONOMER_5447 or MetaCyc_GHSL_1385_MONOMER_5448 or MetaCyc_GHSL_1385_MONOMER_5449 or MetaCyc_GHSL_1385_MONOMER_5450 or MetaCyc_GHSL_1385_MONOMER_5451 or MetaCyc_GHSL_1385_MONOMER_5452 or MetaCyc_GHSL_1385_MONOMER_5453 or MetaCyc_GHSL_1385_MONOMER_5454 or MetaCyc_GHSL_1385_MONOMER_5455 or MetaCyc_GHSL_1385_MONOMER_5456 or MetaCyc_GHSL_1385_MONOMER_5457 or MetaCyc_GHSL_1385_MONOMER_5458 or MetaCyc_GHSL_1385_MONOMER_5459 or MetaCyc_GHSL_1385_MONOMER_5460 or MetaCyc_GHSL_1385_MONOMER_5461 or MetaCyc_GHSL_1385_MONOMER_5462 or MetaCyc_GHSL_1385_MONOMER_5463 or MetaCyc_GHSL_1385_MONOMER_5464 or MetaCyc_GHSL_1385_MONOMER_5465 or MetaCyc_GHSL_1385_MONOMER_5466 or MetaCyc_GHSL_1385_MONOMER_5467 or MetaCyc_GHSL_1385_MONOMER_5468 or MetaCyc_GHSL_1385_MONOMER_5469 or MetaCyc_GHSL_1385_MONOMER_5470 or MetaCyc_GHSL_1385_MONOMER_5471 or MetaCyc_GHSL_1385_MONOMER_5472 or MetaCyc_GHSL_1385_MONOMER_5473 or MetaCyc_GHSL_1385_MONOMER_5474 or MetaCyc_GHSL_1385_MONOMER_5475 or MetaCyc_GHSL_1385_MONOMER_5476 or MetaCyc_GHSL_1385_MONOMER_5477 or MetaCyc_GHSL_1385_MONOMER_5478 or MetaCyc_GHSL_1385_MONOMER_5479 or MetaCyc_GHSL_1385_MONOMER_5480 or MetaCyc_GHSL_1385_MONOMER_5481 or MetaCyc_GHSL_1385_MONOMER_5482 or MetaCyc_GHSL_1385_MONOMER_5483 or MetaCyc_GHSL_1385_MONOMER_5484 or MetaCyc_GHSL_1385_MONOMER_5485 or MetaCyc_GHSL_1385_MONOMER_5486 or MetaCyc_GHSL_1385_MONOMER_5487 or MetaCyc_GHSL_1385_MONOMER_5488 or MetaCyc_GHSL_1385_MONOMER_5489 or MetaCyc_GHSL_1385_MONOMER_5490 or MetaCyc_GHSL_1385_MONOMER_5491 or MetaCyc_GHSL_1385_MONOMER_5492 or MetaCyc_GHSL_1385_MONOMER_5493 or MetaCyc_GHSL_1385_MONOMER_5494 or MetaCyc_GHSL_1385_MONOMER_5495 or MetaCyc_GHSL_1385_MONOMER_5496 or MetaCyc_GHSL_1385_MONOMER_5497 or MetaCyc_GHSL_1385_MONOMER_5498 or MetaCyc_GHSL_1385_MONOMER_5499 or MetaCyc_GHSL_1385_MONOMER_5500 or MetaCyc_GHSL_1385_MONOMER_5501 or MetaCyc_GHSL_1385_MONOMER_5502 or MetaCyc_GHSL_1385_MONOMER_5503 or MetaCyc_GHSL_1385_MONOMER_5504 or MetaCyc_GHSL_1385_MONOMER_5505 or MetaCyc_GHSL_1385_MONOMER_5506 or MetaCyc_GHSL_1385_MONOMER_5507 or MetaCyc_GHSL_1385_MONOMER_5508 or MetaCyc_GHSL_1385_MONOMER_5509 or MetaCyc_GHSL_1385_MONOMER_5510 or MetaCyc_GHSL_1385_MONOMER_5511 or MetaCyc_GHSL_1385_MONOMER_5512 or MetaCyc_GHSL_1385_MONOMER_5513 or MetaCyc_GHSL_1385_MONOMER_5514 or MetaCyc_GHSL_1385_MONOMER_5515 or MetaCyc_GHSL_1385_MONOMER_5516 or MetaCyc_GHSL_1385_MONOMER_5517 or MetaCyc_GHSL_1385_MONOMER_5518 or MetaCyc_GHSL_1385_MONOMER_5519 or MetaCyc_GHSL_1385_MONOMER_5520 or MetaCyc_GHSL_1385_MONOMER_5521 or MetaCyc_GHSL_1385_MONOMER_5522 or MetaCyc_GHSL_1385_MONOMER_5523 or MetaCyc_GHSL_1385_MONOMER_5524 or MetaCyc_GHSL_1385_MONOMER_5525 or MetaCyc_GHSL_1385_MONOMER_5526 or MetaCyc_GHSL_1385_MONOMER_5527 or MetaCyc_GHSL_1385_MONOMER_5528 or MetaCyc_GHSL_1385_MONOMER_5529 or MetaCyc_GHSL_1385_MONOMER_5530 or MetaCyc_GHSL_1385_MONOMER_5531 or MetaCyc_GHSL_1385_MONOMER_5532 or MetaCyc_GHSL_1385_MONOMER_5533 or MetaCyc_GHSL_1385_MONOMER_5534 or MetaCyc_GHSL_1385_MONOMER_5535 or MetaCyc_GHSL_1385_MONOMER_5536 or MetaCyc_GHSL_1385_MONOMER_5537 or MetaCyc_GHSL_1385_MONOMER_5538 or MetaCyc_GHSL_1385_MONOMER_5539 or MetaCyc_GHSL_1385_MONOMER_5540 or MetaCyc_GHSL_1385_MONOMER_5541 or MetaCyc_GHSL_1385_MONOMER_5542 or MetaCyc_GHSL_1385_MONOMER_5543 or MetaCyc_GHSL_1385_MONOMER_5544 or MetaCyc_GHSL_1385_MONOMER_5545 or MetaCyc_GHSL_1385_MONOMER_5546 or MetaCyc_GHSL_1385_MONOMER_5547 or MetaCyc_GHSL_1385_MONOMER_5548 or MetaCyc_GHSL_1385_MONOMER_5549 or MetaCyc_GHSL_1385_MONOMER_5550 or MetaCyc_GHSL_1385_MONOMER_5551 or MetaCyc_GHSL_1385_MONOMER_5552 or MetaCyc_GHSL_1385_MONOMER_5553 or MetaCyc_GHSL_1385_MONOMER_5554 or MetaCyc_GHSL_1385_MONOMER_5555 or MetaCyc_GHSL_1385_MONOMER_5556 or MetaCyc_GHSL_1385_MONOMER_5557 or MetaCyc_GHSL_1385_MONOMER_5558 or MetaCyc_GHSL_1385_MONOMER_5559 or MetaCyc_GHSL_1385_MONOMER_5560 or MetaCyc_GHSL_1385_MONOMER_5561 or MetaCyc_GHSL_1385_MONOMER_5562 or MetaCyc_GHSL_1385_MONOMER_5563 or MetaCyc_GHSL_1385_MONOMER_5564 or MetaCyc_GHSL_1385_MONOMER_5565 or MetaCyc_GHSL_1385_MONOMER_5566 or MetaCyc_GHSL_1385_MONOMER_5567 or MetaCyc_GHSL_1385_MONOMER_5568 or MetaCyc_GHSL_1385_MONOMER_5569 or MetaCyc_GHSL_1385_MONOMER_5570 or MetaCyc_GHSL_1385_MONOMER_5571 or MetaCyc_GHSL_1385_MONOMER_5572 or MetaCyc_GHSL_1385_MONOMER_5573 or MetaCyc_GHSL_1385_MONOMER_5574 or MetaCyc_GHSL_1385_MONOMER_5575 or MetaCyc_GHSL_1385_MONOMER_5576 or MetaCyc_GHSL_1385_MONOMER_5577 or MetaCyc_GHSL_1385_MONOMER_5578 or MetaCyc_GHSL_1385_MONOMER_5579 or MetaCyc_GHSL_1385_MONOMER_5580 or MetaCyc_GHSL_1385_MONOMER_5581 or MetaCyc_GHSL_1385_MONOMER_5582 or MetaCyc_GHSL_1385_MONOMER_5583 or MetaCyc_GHSL_1385_MONOMER_5584 or MetaCyc_GHSL_1385_MONOMER_5585 or MetaCyc_GHSL_1385_MONOMER_5586 or MetaCyc_GHSL_1385_MONOMER_5587 or MetaCyc_GHSL_1385_MONOMER_5588 or MetaCyc_GHSL_1385_MONOMER_5589 or MetaCyc_GHSL_1385_MONOMER_5590 or MetaCyc_GHSL_1385_MONOMER_5591 or MetaCyc_GHSL_1385_MONOMER_5592 or MetaCyc_GHSL_1385_MONOMER_5593 or MetaCyc_GHSL_1385_MONOMER_5594 or MetaCyc_GHSL_1385_MONOMER_5595 or MetaCyc_GHSL_1385_MONOMER_5596 or MetaCyc_GHSL_1385_MONOMER_5597 or MetaCyc_GHSL_1385_MONOMER_5598 or MetaCyc_GHSL_1385_MONOMER_5599 or MetaCyc_GHSL_1385_MONOMER_5600 or MetaCyc_GHSL_1385_MONOMER_5601 or MetaCyc_GHSL_1385_MONOMER_5602 or MetaCyc_GHSL_1385_MONOMER_5603 or MetaCyc_GHSL_1385_MONOMER_5604 or MetaCyc_GHSL_1385_MONOMER_5605 or MetaCyc_GHSL_1385_MONOMER_5606 or MetaCyc_GHSL_1385_MONOMER_5607 or MetaCyc_GHSL_1385_MONOMER_5608 or MetaCyc_GHSL_1385_MONOMER_5609 or MetaCyc_GHSL_1385_MONOMER_5610 or MetaCyc_GHSL_1385_MONOMER_5611 or MetaCyc_GHSL_1385_MONOMER_5612 or MetaCyc_GHSL_1385_MONOMER_5613 or MetaCyc_GHSL_1385_MONOMER_5614 or MetaCyc_GHSL_1385_MONOMER_5615 or MetaCyc_GHSL_1385_MONOMER_5616 or MetaCyc_GHSL_1385_MONOMER_5617 or MetaCyc_GHSL_1385_MONOMER_5618 or MetaCyc_GHSL_1385_MONOMER_5619 or MetaCyc_GHSL_1385_MONOMER_5620 or MetaCyc_GHSL_1385_MONOMER_5621 or MetaCyc_GHSL_1385_MONOMER_5622 or MetaCyc_GHSL_1385_MONOMER_5623 or MetaCyc_GHSL_1385_MONOMER_5624 or MetaCyc_GHSL_1385_MONOMER_5625 or MetaCyc_GHSL_1385_MONOMER_5626 or MetaCyc_GHSL_1385_MONOMER_5627 or MetaCyc_GHSL_1385_MONOMER_5628 or MetaCyc_GHSL_1385_MONOMER_5629 or MetaCyc_GHSL_1385_MONOMER_5630 or MetaCyc_GHSL_1385_MONOMER_5631 or MetaCyc_GHSL_1385_MONOMER_5632 or MetaCyc_GHSL_1385_MONOMER_5633 or MetaCyc_GHSL_1385_MONOMER_5634 or MetaCyc_GHSL_1385_MONOMER_5635 or MetaCyc_GHSL_1385_MONOMER_5636 or MetaCyc_GHSL_1385_MONOMER_5637 or MetaCyc_GHSL_1385_MONOMER_5638 or MetaCyc_GHSL_1385_MONOMER_5639 or MetaCyc_GHSL_1385_MONOMER_5640 or MetaCyc_GHSL_1385_MONOMER_5641 or MetaCyc_GHSL_1385_MONOMER_5642 or MetaCyc_GHSL_1385_MONOMER_5643 or MetaCyc_GHSL_1385_MONOMER_5644 or MetaCyc_GHSL_1385_MONOMER_5645 or MetaCyc_GHSL_1385_MONOMER_5646 or MetaCyc_GHSL_1385_MONOMER_5647 or MetaCyc_GHSL_1385_MONOMER_5648 or MetaCyc_GHSL_1385_MONOMER_5649 or MetaCyc_GHSL_1385_MONOMER_5650 or MetaCyc_GHSL_1385_MONOMER_5651 or MetaCyc_GHSL_1385_MONOMER_5652 or MetaCyc_GHSL_1385_MONOMER_5653 or MetaCyc_GHSL_1385_MONOMER_5654 or MetaCyc_GHSL_1385_MONOMER_5655 or MetaCyc_GHSL_1385_MONOMER_5656 or MetaCyc_GHSL_1385_MONOMER_5657 or MetaCyc_GHSL_1385_MONOMER_5658 or MetaCyc_GHSL_1385_MONOMER_5659 or MetaCyc_GHSL_1385_MONOMER_5660 or MetaCyc_GHSL_1385_MONOMER_5661 or MetaCyc_GHSL_1385_MONOMER_5662 or MetaCyc_GHSL_1385_MONOMER_5663 or MetaCyc_GHSL_1385_MONOMER_5664 or MetaCyc_GHSL_1385_MONOMER_5665 or MetaCyc_GHSL_1385_MONOMER_5666 or MetaCyc_GHSL_1385_MONOMER_5667 or MetaCyc_GHSL_1385_MONOMER_5668 or MetaCyc_GHSL_1385_MONOMER_5669 or MetaCyc_GHSL_1385_MONOMER_5670 or MetaCyc_GHSL_1385_MONOMER_5671 or MetaCyc_GHSL_1385_MONOMER_5672 or MetaCyc_GHSL_1385_MONOMER_5673 or MetaCyc_GHSL_1385_MONOMER_5674 or MetaCyc_GHSL_1385_MONOMER_5675 or MetaCyc_GHSL_1385_MONOMER_5676 or MetaCyc_GHSL_1385_MONOMER_5677 or MetaCyc_GHSL_1385_MONOMER_5678 or MetaCyc_GHSL_1385_MONOMER_5679 or MetaCyc_GHSL_1385_MONOMER_5680 or MetaCyc_GHSL_1385_MONOMER_5681 or MetaCyc_GHSL_1385_MONOMER_5682 or MetaCyc_GHSL_1385_MONOMER_5683 or MetaCyc_GHSL_1385_MONOMER_5684 or MetaCyc_GHSL_1385_MONOMER_5685 or MetaCyc_GHSL_1385_MONOMER_5686 or MetaCyc_GHSL_1385_MONOMER_5687 or MetaCyc_GHSL_1385_MONOMER_5688 or MetaCyc_GHSL_1385_MONOMER_5689 or MetaCyc_GHSL_1385_MONOMER_5690 or MetaCyc_GHSL_1385_MONOMER_5691 or MetaCyc_GHSL_1385_MONOMER_5692 or MetaCyc_GHSL_1385_MONOMER_5693 or MetaCyc_GHSL_1385_MONOMER_5694 or MetaCyc_GHSL_1385_MONOMER_5695 or MetaCyc_GHSL_1385_MONOMER_5696 or MetaCyc_GHSL_1385_MONOMER_5697 or MetaCyc_GHSL_1385_MONOMER_5698 or MetaCyc_GHSL_1385_MONOMER_5699 or MetaCyc_GHSL_1385_MONOMER_5700 or MetaCyc_GHSL_1385_MONOMER_5701 or MetaCyc_GHSL_1385_MONOMER_5702 or MetaCyc_GHSL_1385_MONOMER_5703 or MetaCyc_GHSL_1385_MONOMER_5704 or MetaCyc_GHSL_1385_MONOMER_5705 or MetaCyc_GHSL_1385_MONOMER_5706 or MetaCyc_GHSL_1385_MONOMER_5707 or MetaCyc_GHSL_1385_MONOMER_5708 or MetaCyc_GHSL_1385_MONOMER_5709 or MetaCyc_GHSL_1385_MONOMER_5710 or MetaCyc_GHSL_1385_MONOMER_5711 or MetaCyc_GHSL_1385_MONOMER_5712 or MetaCyc_GHSL_1385_MONOMER_5713 or MetaCyc_GHSL_1385_MONOMER_5714 or MetaCyc_GHSL_1385_MONOMER_5715 or MetaCyc_GHSL_1385_MONOMER_5716 or MetaCyc_GHSL_1385_MONOMER_5717 or MetaCyc_GHSL_1385_MONOMER_5718 or MetaCyc_GHSL_1385_MONOMER_5719 or MetaCyc_GHSL_1385_MONOMER_5720 or MetaCyc_GHSL_1385_MONOMER_5721 or MetaCyc_GHSL_1385_MONOMER_5722 or MetaCyc_GHSL_1385_MONOMER_5723 or MetaCyc_GHSL_1385_MONOMER_5724 or MetaCyc_GHSL_1385_MONOMER_5725 or MetaCyc_GHSL_1385_MONOMER_5726 or MetaCyc_GHSL_1385_MONOMER_5727 or MetaCyc_GHSL_1385_MONOMER_5728 or MetaCyc_GHSL_1385_MONOMER_5729 or MetaCyc_GHSL_1385_MONOMER_5730 or MetaCyc_GHSL_1385_MONOMER_5731 or MetaCyc_GHSL_1385_MONOMER_5732 or MetaCyc_GHSL_1385_MONOMER_5733 or MetaCyc_GHSL_1385_MONOMER_5734 or MetaCyc_GHSL_1385_MONOMER_5735 or MetaCyc_GHSL_1385_MONOMER_5736 or MetaCyc_GHSL_1385_MONOMER_5737 or MetaCyc_GHSL_1385_MONOMER_5738 or MetaCyc_GHSL_1385_MONOMER_5739 or MetaCyc_GHSL_1385_MONOMER_5740 or MetaCyc_GHSL_1385_MONOMER_5741 or MetaCyc_GHSL_1385_MONOMER_5742 or MetaCyc_GHSL_1385_MONOMER_5743 or MetaCyc_GHSL_1385_MONOMER_5744 or MetaCyc_GHSL_1385_MONOMER_5745 or MetaCyc_GHSL_1385_MONOMER_5746 or MetaCyc_GHSL_1385_MONOMER_5747 or MetaCyc_GHSL_1385_MONOMER_5748 or MetaCyc_GHSL_1385_MONOMER_5749 or MetaCyc_GHSL_1385_MONOMER_5750 or MetaCyc_GHSL_1385_MONOMER_5751 or MetaCyc_GHSL_1385_MONOMER_5752 or MetaCyc_GHSL_1385_MONOMER_5753 or MetaCyc_GHSL_1385_MONOMER_5754 or MetaCyc_GHSL_1385_MONOMER_5755 or MetaCyc_GHSL_1385_MONOMER_5756 or MetaCyc_GHSL_1385_MONOMER_5757 or MetaCyc_GHSL_1385_MONOMER_5758 or MetaCyc_GHSL_1385_MONOMER_5759 or MetaCyc_GHSL_1385_MONOMER_5760 or MetaCyc_GHSL_1385_MONOMER_5761 or MetaCyc_GHSL_1385_MONOMER_5762 or MetaCyc_GHSL_1385_MONOMER_5763 or MetaCyc_GHSL_1385_MONOMER_5764 or MetaCyc_GHSL_1385_MONOMER_5765 or MetaCyc_GHSL_1385_MONOMER_5766 or MetaCyc_GHSL_1385_MONOMER_5767 or MetaCyc_GHSL_1385_MONOMER_5768 or MetaCyc_GHSL_1385_MONOMER_5769 or MetaCyc_GHSL_1385_MONOMER_5770 or MetaCyc_GHSL_1385_MONOMER_5771 or MetaCyc_GHSL_1385_MONOMER_5772 or MetaCyc_GHSL_1385_MONOMER_5773 or MetaCyc_GHSL_1385_MONOMER_5774 or MetaCyc_GHSL_1385_MONOMER_5775 or MetaCyc_GHSL_1385_MONOMER_5776 or MetaCyc_GHSL_1385_MONOMER_5777 or MetaCyc_GHSL_1385_MONOMER_5778 or MetaCyc_GHSL_1385_MONOMER_5779 or MetaCyc_GHSL_1385_MONOMER_5780 or MetaCyc_GHSL_1385_MONOMER_5781 or MetaCyc_GHSL_1385_MONOMER_5782 or MetaCyc_GHSL_1385_MONOMER_5783 or MetaCyc_GHSL_1385_MONOMER_5784 or MetaCyc_GHSL_1385_MONOMER_5785 or MetaCyc_GHSL_1385_MONOMER_5786 or MetaCyc_GHSL_1385_MONOMER_5787 or MetaCyc_GHSL_1385_MONOMER_5788 or MetaCyc_GHSL_1385_MONOMER_5789 or MetaCyc_GHSL_1385_MONOMER_5790 or MetaCyc_GHSL_1385_MONOMER_5791 or MetaCyc_GHSL_1385_MONOMER_5792 or MetaCyc_GHSL_1385_MONOMER_5793 or MetaCyc_GHSL_1385_MONOMER_5794 or MetaCyc_GHSL_1385_MONOMER_5795 or MetaCyc_GHSL_1385_MONOMER_5796 or MetaCyc_GHSL_1385_MONOMER_5797 or MetaCyc_GHSL_1385_MONOMER_5798 or MetaCyc_GHSL_2327_MONOMER or MetaCyc_GHSL_2850_MONOMER or MetaCyc_GHSL_3575_MONOMER | -
MNXR6370_i: Carbon-dioxide:ammonia ligase (ADP-forming,carbamate-phosphorylating) | 3 H(+) + carbamoyl phosphate(2-) + 2 ADP + phosphate <-> CO(2) + NH4(+) + H2O + 2 ATP | intracellular | 6.3.4.16 | BCAH820_0410 or MetaCyc_GHSL_3914_MONOMER | -
MNXR681_i: urea-1-carboxylate amidohydrolase | 3 H(+) + urea-1-carboxylate + H2O <-> 2 CO(2) + 2 NH4(+) | intracellular | 3.5.1.54 | - | -
MNXR778_i: L-arginine carboxy-lyase (agmatine-forming) | H(+) + L-argininium(1+) <-> CO(2) + agmatinium(2+) | intracellular | 4.1.1.19 | MetaCyc_GHSL_3990_MONOMER | -
MNXR558_i: Agmatine amidinohydrolase | H2O + agmatinium(2+) <-> urea + putrescine | intracellular | 3.5.3.11 | BCAH820_5461 or MetaCyc_GHSL_5476_MONOMER | -
MNXR56693_i: L-proline:(acceptor) oxidoreductase | H(+) + AH2 + (S)-1-pyrroline-5-carboxylate <-> L-proline + an oxidized electron acceptor | intracellular | 1.5.99.8 | BCAH820_5121 or BCAH820_0217 or BCAH820_2991 or BCAH820_3154 or BCAH820_4160 or MetaCyc_GHSL_5135_MONOMER | -
MNXR59113_i: R00135 | H2O + a peptide <-> L-proline + a peptide | intracellular | 3.4.11.5 | BCAH820_2245 or BCAH820_4784 | -
MNXR5681_i: proline racemase | D-proline zwitterion <-> L-proline | intracellular | 5.1.1.4 | BCAH820_0989 or BCAH820_2840 or MetaCyc_GHSL_1000_MONOMER or MetaCyc_GHSL_2853_MONOMER | -
MNXR382_i: ATP:N-acetyl-L-glutamate 5-phosphotransferase | ATP + N-acetyl-L-glutamate(2-) <-> N-acetyl-L-gamma-glutamyl phosphate(3-) + ADP | intracellular | 2.7.2.8 | BCAH820_4154 or MetaCyc_GHSL_4167_MONOMER | -